Reactions with no subsystem in Serratia liquefaciens (part 4 of 4)
Subsystem of Serratia_liquefaciens_S38_bc38_testmultiplegenomes (TheMEMOLab/SalmonMicrobialGenomeAtlas_SMGA), a genome-scale metabolic model of Serratia liquefaciens. It holds 385 reactions and 325 genes.

reaction | equation | compartment | EC | gene rule | PMID
R_rxn08203: CDP Diacylglycerol pyrophostatase n C16 1 | H2O + CDP-1,2-dihexadec-9-enoylglycerol -> H+ + CMP + 1,2-dihexadec-9-enoyl-sn-glycerol 3-phosphate | cytosol | 3.6.1.26 | Serratia_liquefaciens_S38_bc38__testmultiplegenomes.RAST.CDS.3212 | -
R_rxn08299: diacylglycerol kinase n C18 0 | ATP + 1,2-Diacyl-sn-glycerol (dioctadecanoyl, n-C18:0) -> ADP + 1,2-dioctadecanoyl-sn-glycerol 3-phosphate | cytosol | 2.7.1.107 | Serratia_liquefaciens_S38_bc38__testmultiplegenomes.RAST.CDS.4867 or Serratia_liquefaciens_S38_bc38__testmultiplegenomes.RAST.CDS.3473 | -
R_rxn08311: CDP diacylglycerol synthetase n C18 0 | CTP + 1,2-dioctadecanoyl-sn-glycerol 3-phosphate -> H+ + Diphosphate + CDP-1,2-dioctadecanoylglycerol | cytosol | 2.7.7.41 | Serratia_liquefaciens_S38_bc38__testmultiplegenomes.RAST.CDS.4074 | -
R_rxn08204: CDP Diacylglycerol pyrophostatase n C18 0 | H2O + CDP-1,2-dioctadecanoylglycerol -> H+ + CMP + 1,2-dioctadecanoyl-sn-glycerol 3-phosphate | cytosol | 3.6.1.26 | Serratia_liquefaciens_S38_bc38__testmultiplegenomes.RAST.CDS.3212 | -
R_rxn08380: RXN0 382c | ATP + 1-deoxy-D-xylulose -> H+ + ADP + 1-deoxy-D-xylulose 5-phosphate | cytosol | 2.7.1.- | Serratia_liquefaciens_S38_bc38__testmultiplegenomes.RAST.CDS.2933 | -
R_rxn08442: fatty acid CoA thioesterase tetradecenoate | H2O + Tetradecenoyl-CoA;(2E)-Tetradecenoyl-CoA -> 2 H+ + CoA + Tetradecenoate (n-C14:1) | cytosol | - | Serratia_liquefaciens_S38_bc38__testmultiplegenomes.RAST.CDS.1971 | -
R_rxn08467: RXN 13418c | O2 + Reduced FMN + Isethionic acid -> H2O + H+ + FMN + Sulfite + Glycolaldehyde | cytosol | 1.14.14.5 | Serratia_liquefaciens_S38_bc38__testmultiplegenomes.RAST.CDS.1259 or Serratia_liquefaciens_S38_bc38__testmultiplegenomes.RAST.CDS.1600 | -
R_rxn08469: FMNH2 dependent monooxygenase ethanesulfonate | O2 + Reduced FMN + Ethanesulfonate -> H2O + H+ + FMN + Acetaldehyde + Sulfite | cytosol | - | Serratia_liquefaciens_S38_bc38__testmultiplegenomes.RAST.CDS.1600 or Serratia_liquefaciens_S38_bc38__testmultiplegenomes.RAST.CDS.1259 | -
R_rxn08470: FMNH2 dependent monooxygenase butanesulfonate | O2 + Reduced FMN + Butanesulfonate -> H2O + H+ + FMN + Sulfite + Butanal | cytosol | 1.14.14.5 | Serratia_liquefaciens_S38_bc38__testmultiplegenomes.RAST.CDS.1600 or Serratia_liquefaciens_S38_bc38__testmultiplegenomes.RAST.CDS.1259 | -
R_rxn08471: FMNH2 dependent monooxygenase sulfoacetate | O2 + Reduced FMN + Sulfoacetate -> H2O + H+ + FMN + Glyoxylate + Sulfite | cytosol | - | Serratia_liquefaciens_S38_bc38__testmultiplegenomes.RAST.CDS.1600 or Serratia_liquefaciens_S38_bc38__testmultiplegenomes.RAST.CDS.1259 | -
R_rxn05734: aldehyde dehydrogenase glyoxylate NAD | H2O + NAD+ + Glyoxylate <-> 2 H+ + NADH + Oxalate | cytosol | - | Serratia_liquefaciens_S38_bc38__testmultiplegenomes.RAST.CDS.458 or Serratia_liquefaciens_S38_bc38__testmultiplegenomes.RAST.CDS.492 or Serratia_liquefaciens_S38_bc38__testmultiplegenomes.RAST.CDS.3887 or Serratia_liquefaciens_S38_bc38__testmultiplegenomes.RAST.CDS.382 or Serratia_liquefaciens_S38_bc38__testmultiplegenomes.RAST.CDS.467 or Serratia_liquefaciens_S38_bc38__testmultiplegenomes.RAST.CDS.493 | -
R_rxn23589: RXN 13329c | Ammonium + Glyoxylate -> H2O + imogly | cytosol | - | unknown gene | -
R_rxn08502: enterobactin FeIII binding spontaneous | Enterochelin + Iron (Fe3+) -> Fe-enterobactin | extracellular space | - | unknown gene | -
R_rxn08667: Gp4G hydrolase | H2O + gppppg <-> 2 GDP | cytosol | - | Serratia_liquefaciens_S38_bc38__testmultiplegenomes.RAST.CDS.2346 | -
R_rxn08708: LPS heptose kinase I LPS core synthesis | ATP + Heptosyl-heptosyl-kdo2-lipidA -> 4 H+ + ADP + Phospho-heptosyl-heptosyl-kdo2-lipidA | cytosol | - | unknown gene | -
R_rxn08712: heptosyltransferase III LPS core synthesis | ADP-L-glycero-D-manno-heptose + Phospho-heptosyl-heptosyl-kdo2-lipidA <-> ADP + Heptosyl-phospho-heptosyl-heptosyl-kdo2-lipidA | cytosol | - | Serratia_liquefaciens_S38_bc38__testmultiplegenomes.RAST.CDS.3121 | -
R_rxn08709: LPS heptose kinase II LPS core synthesis | ATP + Heptosyl-phospho-heptosyl-heptosyl-kdo2-lipidA -> H+ + ADP + Phospho-heptosyl-phospho-heptosyl-heptosyl-kdo2-lipidA | cytosol | - | unknown gene | -
R_rxn08954: 3 deoxy D manno octulosonic acid transferase III LPS core biosynthesis | CMP-3-deoxy-D-manno-octulosonate + Phospho-heptosyl-phospho-heptosyl-heptosyl-kdo2-lipidA <-> H+ + CMP + Kdo-phospho-heptosyl-phospho-heptosyl-heptosyl-kdo2-lipidA | cytosol | - | Serratia_liquefaciens_S38_bc38__testmultiplegenomes.RAST.CDS.3127 | -
R_rxn09225: rhamnosyltransferase I LPS core biosynthesis | 4 H+ + DTDP-L-rhamnose + Kdo-phospho-heptosyl-phospho-heptosyl-heptosyl-kdo2-lipidA -> DTDP + Inner core oligosaccharide lipid A (E coli) | cytosol | - | unknown gene | -
R_rxn08618: glucosyltransferase I LPS core synthesis | UDPglucose + Inner core oligosaccharide lipid A (E coli) -> 4 H+ + UDP + Glucosyl-inner core oligosaccharide lipid A | cytosol | - | unknown gene | -
R_rxn08583: galactosyltransferase I LPS core synthesis | UDPglucose + Glucosyl-inner core oligosaccharide lipid A -> UDP + Galactosyl-glucosyl-inner core oligosaccharide lipid A | cytosol | - | unknown gene | -
R_rxn08619: glucosyltransferase II LPS core synthesis | UDPglucose + Galactosyl-glucosyl-inner core oligosaccharide lipid A -> UDP + Glucosyl-galactosyl-glucosyl-inner core oligosaccharide lipid A | cytosol | - | unknown gene | -
R_rxn08620: glucosyltransferase III LPS core synthesis | UDPglucose + Glucosyl-galactosyl-glucosyl-inner core oligosaccharide lipid A -> UDP + Glucosyl-glucosyl-galactosyl-glucosyl-inner core oligosaccharide lipid A | cytosol | - | unknown gene | -
R_rxn08713: heptosyltransferase IV LPS core synthesis | ADP-L-glycero-D-manno-heptose + Glucosyl-glucosyl-galactosyl-glucosyl-inner core oligosaccharide lipid A -> ADP + Core oligosaccharide lipid A | cytosol | - | unknown gene | -
R_rxn08792: lactate oxidation | L-Lactate + Ubiquinone-8 -> Pyruvate + Ubiquinol-8 | cytosol | 1.1.2.3 | Serratia_liquefaciens_S38_bc38__testmultiplegenomes.RAST.CDS.3994 | -
R_rxn08819: Lysophospholipase L2 2 acylglycerophosphotidate n C14 1 | H2O + 2-tetradec-7-enoyl-sn-glycerol 3-phosphate -> 2 H+ + Glycerol 3-phosphate + Tetradecenoate (n-C14:1) | cytosol | 3.1.1.5 | Serratia_liquefaciens_S38_bc38__testmultiplegenomes.RAST.CDS.2837 | -
R_rxn08840: Lysophospholipase L2 2 acylglycerophosphoethanolamine n C14 1 | H2O + 2-Acyl-sn-glycero-3-phosphoethanolamine (n-C14:1) -> H+ + Sn-Glycero-3-phosphoethanolamine + Tetradecenoate (n-C14:1) | cytosol | 3.1.1.5 | Serratia_liquefaciens_S38_bc38__testmultiplegenomes.RAST.CDS.2837 | -
R_rxn08847: Lysophospholipase L2 2 acylglycerophosphoglycerol n C14 1 | H2O + 2-Acyl-sn-glycero-3-phosphoglycerol (n-C14:1) -> H+ + Tetradecenoate (n-C14:1) + Glycerophosphoglycerol | cytosol | 3.1.1.5 | Serratia_liquefaciens_S38_bc38__testmultiplegenomes.RAST.CDS.2837 | -
R_rxn08890: murein D D carboxypeptidase murein5px4p periplasm | H2O + Two disacharide linked murein units, pentapeptide crosslinked tetrapeptide (A2pm->D-ala) (middle of chain) <-> D-Alanine + Two disacharide linked murein units, tetrapeptide corsslinked tetrapeptide (A2pm->D-ala) (middle of chain) | cytosol | 3.4.16.4 | Serratia_liquefaciens_S38_bc38__testmultiplegenomes.RAST.CDS.1145 or Serratia_liquefaciens_S38_bc38__testmultiplegenomes.RAST.CDS.1837 or Serratia_liquefaciens_S38_bc38__testmultiplegenomes.RAST.CDS.2623 or Serratia_liquefaciens_S38_bc38__testmultiplegenomes.RAST.CDS.234 or Serratia_liquefaciens_S38_bc38__testmultiplegenomes.RAST.CDS.1366 | -
R_rxn08893: murein D D carboxypeptidase murein5p4p periplasm | H2O + Two linked disacharide pentapeptide and tetrapeptide murein units (uncrosslinked, middle of chain) <-> D-Alanine + Two linked disacharide tetrapeptide murein units (uncrosslinked, middle of chain) | cytosol | 3.4.16.4 | Serratia_liquefaciens_S38_bc38__testmultiplegenomes.RAST.CDS.1366 or Serratia_liquefaciens_S38_bc38__testmultiplegenomes.RAST.CDS.2623 or Serratia_liquefaciens_S38_bc38__testmultiplegenomes.RAST.CDS.234 or Serratia_liquefaciens_S38_bc38__testmultiplegenomes.RAST.CDS.1145 or Serratia_liquefaciens_S38_bc38__testmultiplegenomes.RAST.CDS.1837 | -
R_rxn08898: murein D D endopeptidase murein4px4px4p periplasm | H2O + Three disacharide linked murein units (tetrapeptide crosslinked tetrapeptide (A2pm->D-ala) & tetrapeptide corsslinked tetrapeptide (A2pm->D-ala)) (middle of chain) <-> Three disacharide linked murein units (tetrapeptide crosslinked tetrapeptide (A2pm->D-ala), one uncrosslinked tetrapaptide) (middle of chain) | cytosol | - | Serratia_liquefaciens_S38_bc38__testmultiplegenomes.RAST.CDS.1145 or Serratia_liquefaciens_S38_bc38__testmultiplegenomes.RAST.CDS.1837 or Serratia_liquefaciens_S38_bc38__testmultiplegenomes.RAST.CDS.1366 or Serratia_liquefaciens_S38_bc38__testmultiplegenomes.RAST.CDS.2623 or Serratia_liquefaciens_S38_bc38__testmultiplegenomes.RAST.CDS.234 | -
R_rxn09012: RXN0 5074c | H2O + XTP -> H+ + Phosphate + XDP | cytosol | 3.6.1.-, 3.6.1.15 | Serratia_liquefaciens_S38_bc38__testmultiplegenomes.RAST.CDS.2394 | -
R_rxn09014: RXN0 5107c | H2O + DTTP -> 2 H+ + Diphosphate + DTMP | cytosol | 3.6.1.- | Serratia_liquefaciens_S38_bc38__testmultiplegenomes.RAST.CDS.2273 | -
R_rxn09176: polyphosphate kinase | ATP + Phosphate <-> ADP + Diphosphate | cytosol | 2.7.4.1 | Serratia_liquefaciens_S38_bc38__testmultiplegenomes.RAST.CDS.4316 | -
R_rxn09240: Sulfate adenyltransferase | ATP + H2O + GTP + Sulfate -> H+ + Phosphate + Diphosphate + GDP + Adenosine 5'-phosphosulfate | cytosol | - | Serratia_liquefaciens_S38_bc38__testmultiplegenomes.RAST.CDS.2250 and Serratia_liquefaciens_S38_bc38__testmultiplegenomes.RAST.CDS.2251 | -
R_rxn09265: Spermidine acetyltransferase N8 | Acetyl-CoA + Spermidine -> H+ + CoA + N8-Acetylspermidine | cytosol | 2.3.1.57 | Serratia_liquefaciens_S38_bc38__testmultiplegenomes.RAST.CDS.4331 | -
R_rxn09992: 6 phospho beta glucosidase | H2O + salc6p -> D-Glucose 6-phosphate + 2 Hydroxymethyl phenol | cytosol | - | Serratia_liquefaciens_S38_bc38__testmultiplegenomes.RAST.CDS.2232 or Serratia_liquefaciens_S38_bc38__testmultiplegenomes.RAST.CDS.566 or Serratia_liquefaciens_S38_bc38__testmultiplegenomes.RAST.CDS.1105 or Serratia_liquefaciens_S38_bc38__testmultiplegenomes.RAST.CDS.2488 or Serratia_liquefaciens_S38_bc38__testmultiplegenomes.RAST.CDS.3757 or Serratia_liquefaciens_S38_bc38__testmultiplegenomes.RAST.CDS.388 or Serratia_liquefaciens_S38_bc38__testmultiplegenomes.RAST.CDS.2908 | -
R_rxn10060: NAD kinase dTTP | NAD+ + DTTP -> H+ + NADP+ + DTDP | cytosol | 2.7.1.23 | Serratia_liquefaciens_S38_bc38__testmultiplegenomes.RAST.CDS.4168 | -
R_rxn10126: succinate dehyrdogenase | FADH2 + Ubiquinone-8 -> H+ + FAD + Ubiquinol-8 | cytosol | - | Serratia_liquefaciens_S38_bc38__testmultiplegenomes.RAST.CDS.1773 or Serratia_liquefaciens_S38_bc38__testmultiplegenomes.RAST.CDS.1772 | -
R_rxn10193: Polyglycerol phosphate alpha glucosyltransferase | 45 UDPglucose + prl45tca <-> 45 UDP + prl45tcaglc | cytosol | 2.4.1.52 | Serratia_liquefaciens_S38_bc38__testmultiplegenomes.RAST.CDS.1393 | -
R_rxn10253: isoheptadecanoyl Diacylglycerol kinase | ATP + 12dihdglyc <-> ADP + pai17 | cytosol | 2.7.1.107 | Serratia_liquefaciens_S38_bc38__testmultiplegenomes.RAST.CDS.4867 or Serratia_liquefaciens_S38_bc38__testmultiplegenomes.RAST.CDS.3473 | -
R_rxn10220: isoheptadecanoyl phosphatidate cytidylyltransferase | CTP + pai17 -> H+ + Diphosphate + cdpdihpdecg | cytosol | 2.7.7.41 | Serratia_liquefaciens_S38_bc38__testmultiplegenomes.RAST.CDS.4074 | -
R_rxn10254: anteisoheptadecanoyl Diacylglycerol kinase | ATP + 12daihdglyc <-> ADP + paai17 | cytosol | 2.7.1.107 | Serratia_liquefaciens_S38_bc38__testmultiplegenomes.RAST.CDS.3473 or Serratia_liquefaciens_S38_bc38__testmultiplegenomes.RAST.CDS.4867 | -
R_rxn10221: anteisoheptadecanoyl phosphatidate cytidylyltransferase | CTP + paai17 -> H+ + Diphosphate + cdpdaihpdecg | cytosol | 2.7.7.41 | Serratia_liquefaciens_S38_bc38__testmultiplegenomes.RAST.CDS.4074 | -
R_rxn10255: isotetradecanoyl Diacylglycerol kinase | ATP + 12ditdglyc <-> ADP + pai14 | cytosol | 2.7.1.107 | Serratia_liquefaciens_S38_bc38__testmultiplegenomes.RAST.CDS.4867 or Serratia_liquefaciens_S38_bc38__testmultiplegenomes.RAST.CDS.3473 | -
R_rxn10222: isotetradecanoyl phosphatidate cytidylyltransferase | CTP + pai14 -> H+ + Diphosphate + cdpditdecg | cytosol | 2.7.7.41 | Serratia_liquefaciens_S38_bc38__testmultiplegenomes.RAST.CDS.4074 | -
R_rxn10256: isopentadecanoyl Diacylglycerol kinase | ATP + 12dipdglyc <-> ADP + pai15 | cytosol | 2.7.1.107 | Serratia_liquefaciens_S38_bc38__testmultiplegenomes.RAST.CDS.4867 or Serratia_liquefaciens_S38_bc38__testmultiplegenomes.RAST.CDS.3473 | -
R_rxn10223: isopentadecanoyl phosphatidate cytidylyltransferase | CTP + pai15 -> H+ + Diphosphate + cdpdipdecg | cytosol | 2.7.7.41 | Serratia_liquefaciens_S38_bc38__testmultiplegenomes.RAST.CDS.4074 | -
R_rxn10257: anteisopentadecanoyl Diacylglycerol kinase | ATP + 12daipdglyc <-> ADP + paai15 | cytosol | 2.7.1.107 | Serratia_liquefaciens_S38_bc38__testmultiplegenomes.RAST.CDS.3473 or Serratia_liquefaciens_S38_bc38__testmultiplegenomes.RAST.CDS.4867 | -
R_rxn10224: anteisopentadecanoyl phosphatidate cytidylyltransferase | CTP + paai15 -> H+ + Diphosphate + cdpdaipdecg | cytosol | 2.7.7.41 | Serratia_liquefaciens_S38_bc38__testmultiplegenomes.RAST.CDS.4074 | -
R_rxn10258: isohexadecanoyl Diacylglycerol kinase | ATP + 12dixdglyc -> ADP + pai16 | cytosol | 2.7.1.107 | Serratia_liquefaciens_S38_bc38__testmultiplegenomes.RAST.CDS.3473 or Serratia_liquefaciens_S38_bc38__testmultiplegenomes.RAST.CDS.4867 | -
R_rxn10225: isohexadecanoyl phosphatidate cytidylyltransferase | CTP + pai16 -> H+ + Diphosphate + cdpdihdecg | cytosol | 2.7.7.41 | Serratia_liquefaciens_S38_bc38__testmultiplegenomes.RAST.CDS.4074 | -
R_rxn10298: palmitoyl lipoteichoic acid synthesis n24 linked glucose substituted | 24 UDPglucose + palmtca1 <-> 24 UDP + palmtcaglc | cytosol | 2.4.1.52 | Serratia_liquefaciens_S38_bc38__testmultiplegenomes.RAST.CDS.1393 | -
R_rxn10299: myristoyl lipoteichoic acid synthesis n24 linked glucose substituted | 24 UDPglucose + myrstca1 <-> 24 UDP + myrstcaglc | cytosol | 2.4.1.52 | Serratia_liquefaciens_S38_bc38__testmultiplegenomes.RAST.CDS.1393 | -
R_rxn10300: stearoyl lipoteichoic acid synthesis n24 linked glucose substituted | 24 UDPglucose + sttca1 <-> 24 UDP + sttcaglc | cytosol | 2.4.1.52 | Serratia_liquefaciens_S38_bc38__testmultiplegenomes.RAST.CDS.1393 | -
R_rxn10303: isotetradecanoyl lipoteichoic acid synthesis n24 linked glucose substituted | 24 UDPglucose + i14tca1 <-> 24 UDP + i14tcaglc | cytosol | 2.4.1.52 | Serratia_liquefaciens_S38_bc38__testmultiplegenomes.RAST.CDS.1393 | -
R_rxn10306: isohexadecanoyl lipoteichoic acid synthesis n24 linked glucose substituted | 24 UDPglucose + i16tca1 <-> 24 UDP + i16tcaglc | cytosol | 2.4.1.52 | Serratia_liquefaciens_S38_bc38__testmultiplegenomes.RAST.CDS.1393 | -
R_rxn10307: palmitoyl lipoteichoic acid synthesis n24 linked N acetylglucosamine substituted | 24 UDP-N-acetyl-D-glucosamine + palmtca1 <-> 24 UDP + palmtcaacgam | cytosol | 2.7.8.- | Serratia_liquefaciens_S38_bc38__testmultiplegenomes.RAST.CDS.1395 or Serratia_liquefaciens_S38_bc38__testmultiplegenomes.RAST.CDS.5057 or Serratia_liquefaciens_S38_bc38__testmultiplegenomes.RAST.CDS.2872 | -
R_rxn10308: myristoyl lipoteichoic acid synthesis n24 linked N acetylglucosamine substituted | 24 UDP-N-acetyl-D-glucosamine + myrstca1 <-> 24 UDP + myrstcaacgam | cytosol | 2.7.8.- | Serratia_liquefaciens_S38_bc38__testmultiplegenomes.RAST.CDS.2872 or Serratia_liquefaciens_S38_bc38__testmultiplegenomes.RAST.CDS.5057 or Serratia_liquefaciens_S38_bc38__testmultiplegenomes.RAST.CDS.1395 | -
R_rxn10309: stearoyl lipoteichoic acid synthesis n24 linked N acetylglucosamine substituted | 24 UDP-N-acetyl-D-glucosamine + sttca1 <-> 24 UDP + sttcaacgam | cytosol | 2.7.8.- | Serratia_liquefaciens_S38_bc38__testmultiplegenomes.RAST.CDS.1395 or Serratia_liquefaciens_S38_bc38__testmultiplegenomes.RAST.CDS.2872 or Serratia_liquefaciens_S38_bc38__testmultiplegenomes.RAST.CDS.5057 | -
R_rxn10312: isotetradecanoyl lipoteichoic acid synthesis n24 linked N acetylglucosamine substituted | 24 UDP-N-acetyl-D-glucosamine + i14tca1 <-> 24 UDP + i14tcaacgam | cytosol | 2.7.8.- | Serratia_liquefaciens_S38_bc38__testmultiplegenomes.RAST.CDS.1395 or Serratia_liquefaciens_S38_bc38__testmultiplegenomes.RAST.CDS.5057 or Serratia_liquefaciens_S38_bc38__testmultiplegenomes.RAST.CDS.2872 | -
R_rxn10313: isopentadecanoyl lipoteichoic acid synthesis n24 linked N acetylglucosamine substituted | 24 UDP-N-acetyl-D-glucosamine + i15tca1 <-> 24 UDP + i15tcaacgam | cytosol | 2.7.8.- | Serratia_liquefaciens_S38_bc38__testmultiplegenomes.RAST.CDS.2872 or Serratia_liquefaciens_S38_bc38__testmultiplegenomes.RAST.CDS.5057 or Serratia_liquefaciens_S38_bc38__testmultiplegenomes.RAST.CDS.1395 | -
R_rxn10314: anteisopentadecanoyl lipoteichoic acid synthesis n24 linked N acetylglucosamine substituted | 24 UDP-N-acetyl-D-glucosamine + ai15tca1 <-> 24 UDP + ai15tcaacgam | cytosol | 2.7.8.- | Serratia_liquefaciens_S38_bc38__testmultiplegenomes.RAST.CDS.1395 or Serratia_liquefaciens_S38_bc38__testmultiplegenomes.RAST.CDS.5057 or Serratia_liquefaciens_S38_bc38__testmultiplegenomes.RAST.CDS.2872 | -
R_rxn10315: isohexadecanoyl lipoteichoic acid synthesis n24 linked N acetylglucosamine substituted | 24 UDP-N-acetyl-D-glucosamine + i16tca1 <-> 24 UDP + i16tcaacgam | cytosol | 2.7.8.- | Serratia_liquefaciens_S38_bc38__testmultiplegenomes.RAST.CDS.1395 or Serratia_liquefaciens_S38_bc38__testmultiplegenomes.RAST.CDS.2872 or Serratia_liquefaciens_S38_bc38__testmultiplegenomes.RAST.CDS.5057 | -
R_rxn11663: 4 phosphonooxythreonine NAD oxidoreductase | NAD+ + O-Phospho-4-hydroxy-L-threonine -> CO2 + NADH + 3a2opp | cytosol | 1.1.1.262 | Serratia_liquefaciens_S38_bc38__testmultiplegenomes.RAST.CDS.2343 | -
R_rxn11944: Methyltransferase | S-Adenosyl-L-methionine + thglu -> H+ + S-Adenosyl-L-homocysteine + 5mthglu | cytosol | 2.1.1.- | Serratia_liquefaciens_S38_bc38__testmultiplegenomes.RAST.CDS.4810 or Serratia_liquefaciens_S38_bc38__testmultiplegenomes.RAST.CDS.2783 | -
R_rxn12638: methionyl aminopeptidase | H2O + Glycylproline -> Glycine + L-Proline | cytosol | - | (Serratia_liquefaciens_S38_bc38__testmultiplegenomes.RAST.CDS.1658 or Serratia_liquefaciens_S38_bc38__testmultiplegenomes.RAST.CDS.4067) or Serratia_liquefaciens_S38_bc38__testmultiplegenomes.RAST.CDS.1448 or Serratia_liquefaciens_S38_bc38__testmultiplegenomes.RAST.CDS.1262 or (Serratia_liquefaciens_S38_bc38__testmultiplegenomes.RAST.CDS.5096 or Serratia_liquefaciens_S38_bc38__testmultiplegenomes.RAST.CDS.2535) or Serratia_liquefaciens_S38_bc38__testmultiplegenomes.RAST.CDS.1448 or Serratia_liquefaciens_S38_bc38__testmultiplegenomes.RAST.CDS.4230 | -
R_rxn13741: proline oxidase | L-Proline + Ubiquinone-8 -> H+ + 1-Pyrroline-5-carboxylate + Ubiquinol-8 | cytosol | 1.5.1.2 | Serratia_liquefaciens_S38_bc38__testmultiplegenomes.RAST.CDS.5022 | -
R_rxn12643: RXN0 6979c | H2O + L alaninylleucine -> L-Alanine + L-Leucine | cytosol | 3.4.13.18 | (Serratia_liquefaciens_S38_bc38__testmultiplegenomes.RAST.CDS.1658 or Serratia_liquefaciens_S38_bc38__testmultiplegenomes.RAST.CDS.4067) or Serratia_liquefaciens_S38_bc38__testmultiplegenomes.RAST.CDS.1448 or Serratia_liquefaciens_S38_bc38__testmultiplegenomes.RAST.CDS.1262 or (Serratia_liquefaciens_S38_bc38__testmultiplegenomes.RAST.CDS.5096 or Serratia_liquefaciens_S38_bc38__testmultiplegenomes.RAST.CDS.2535) or Serratia_liquefaciens_S38_bc38__testmultiplegenomes.RAST.CDS.1448 or Serratia_liquefaciens_S38_bc38__testmultiplegenomes.RAST.CDS.4230 | -
R_rxn13782: Protein biosynthesis | -> proteinsynth | cytosol | - | (Serratia_liquefaciens_S38_bc38__testmultiplegenomes.RAST.CDS.3391 and Serratia_liquefaciens_S38_bc38__testmultiplegenomes.RAST.CDS.3396 and Serratia_liquefaciens_S38_bc38__testmultiplegenomes.RAST.CDS.3404 and Serratia_liquefaciens_S38_bc38__testmultiplegenomes.RAST.CDS.2610 and Serratia_liquefaciens_S38_bc38__testmultiplegenomes.RAST.CDS.3405 and Serratia_liquefaciens_S38_bc38__testmultiplegenomes.RAST.CDS.3399 and Serratia_liquefaciens_S38_bc38__testmultiplegenomes.RAST.CDS.2372 and Serratia_liquefaciens_S38_bc38__testmultiplegenomes.RAST.CDS.3418 and Serratia_liquefaciens_S38_bc38__testmultiplegenomes.RAST.CDS.3587 and Serratia_liquefaciens_S38_bc38__testmultiplegenomes.RAST.CDS.3398 and Serratia_liquefaciens_S38_bc38__testmultiplegenomes.RAST.CDS.2660 and Serratia_liquefaciens_S38_bc38__testmultiplegenomes.RAST.CDS.3112 and Serratia_liquefaciens_S38_bc38__testmultiplegenomes.RAST.CDS.3392 and Serratia_liquefaciens_S38_bc38__testmultiplegenomes.RAST.CDS.755 and Serratia_liquefaciens_S38_bc38__testmultiplegenomes.RAST.CDS.2990 and Serratia_liquefaciens_S38_bc38__testmultiplegenomes.RAST.CDS.753 and Serratia_liquefaciens_S38_bc38__testmultiplegenomes.RAST.CDS.756 and Serratia_liquefaciens_S38_bc38__testmultiplegenomes.RAST.CDS.3386 and (Serratia_liquefaciens_S38_bc38__testmultiplegenomes.RAST.CDS.3170 or Serratia_liquefaciens_S38_bc38__testmultiplegenomes.RAST.CDS.1956) and Serratia_liquefaciens_S38_bc38__testmultiplegenomes.RAST.CDS.2216 and (Serratia_liquefaciens_S38_bc38__testmultiplegenomes.RAST.CDS.1957 or Serratia_liquefaciens_S38_bc38__testmultiplegenomes.RAST.CDS.3413) and Serratia_liquefaciens_S38_bc38__testmultiplegenomes.RAST.CDS.4449 and Serratia_liquefaciens_S38_bc38__testmultiplegenomes.RAST.CDS.72 and Serratia_liquefaciens_S38_bc38__testmultiplegenomes.RAST.CDS.3425 and Serratia_liquefaciens_S38_bc38__testmultiplegenomes.RAST.CDS.3113 and Serratia_liquefaciens_S38_bc38__testmultiplegenomes.RAST.CDS.3416 and Serratia_liquefaciens_S38_bc38__testmultiplegenomes.RAST.CDS.3401 and Serratia_liquefaciens_S38_bc38__testmultiplegenomes.RAST.CDS.3402 and Serratia_liquefaciens_S38_bc38__testmultiplegenomes.RAST.CDS.2658 and Serratia_liquefaciens_S38_bc38__testmultiplegenomes.RAST.CDS.3407 and Serratia_liquefaciens_S38_bc38__testmultiplegenomes.RAST.CDS.2370 and Serratia_liquefaciens_S38_bc38__testmultiplegenomes.RAST.CDS.1306 and Serratia_liquefaciens_S38_bc38__testmultiplegenomes.RAST.CDS.1054 and Serratia_liquefaciens_S38_bc38__testmultiplegenomes.RAST.CDS.1424 and Serratia_liquefaciens_S38_bc38__testmultiplegenomes.RAST.CDS.3588 and Serratia_liquefaciens_S38_bc38__testmultiplegenomes.RAST.CDS.1912 and Serratia_liquefaciens_S38_bc38__testmultiplegenomes.RAST.CDS.3406 and Serratia_liquefaciens_S38_bc38__testmultiplegenomes.RAST.CDS.3411 and Serratia_liquefaciens_S38_bc38__testmultiplegenomes.RAST.CDS.2750 and Serratia_liquefaciens_S38_bc38__testmultiplegenomes.RAST.CDS.1828 and Serratia_liquefaciens_S38_bc38__testmultiplegenomes.RAST.CDS.3395 and Serratia_liquefaciens_S38_bc38__testmultiplegenomes.RAST.CDS.2657 and Serratia_liquefaciens_S38_bc38__testmultiplegenomes.RAST.CDS.2628 and Serratia_liquefaciens_S38_bc38__testmultiplegenomes.RAST.CDS.3393 and Serratia_liquefaciens_S38_bc38__testmultiplegenomes.RAST.CDS.677 and Serratia_liquefaciens_S38_bc38__testmultiplegenomes.RAST.CDS.754 and Serratia_liquefaciens_S38_bc38__testmultiplegenomes.RAST.CDS.1266 and (Serratia_liquefaciens_S38_bc38__testmultiplegenomes.RAST.CDS.3344 or Serratia_liquefaciens_S38_bc38__testmultiplegenomes.RAST.CDS.1613) and Serratia_liquefaciens_S38_bc38__testmultiplegenomes.RAST.CDS.3408 and Serratia_liquefaciens_S38_bc38__testmultiplegenomes.RAST.CDS.3394 and Serratia_liquefaciens_S38_bc38__testmultiplegenomes.RAST.CDS.2749 and Serratia_liquefaciens_S38_bc38__testmultiplegenomes.RAST.CDS.60 and Serratia_liquefaciens_S38_bc38__testmultiplegenomes.RAST.CDS.2629 and Serratia_liquefaciens_S38_bc38__testmultiplegenomes.RAST.CDS.3691 and Serratia_liquefaciens_S38_bc38__testmultiplegenomes.RAST.CDS.3409 and Serratia_liquefaciens_S38_bc38__testmultiplegenomes.RAST.CDS.3385 and Serratia_liquefaciens_S38_bc38__testmultiplegenomes.RAST.CDS.3964 and Serratia_liquefaciens_S38_bc38__testmultiplegenomes.RAST.CDS.2225 and Serratia_liquefaciens_S38_bc38__testmultiplegenomes.RAST.CDS.3403 and Serratia_liquefaciens_S38_bc38__testmultiplegenomes.RAST.CDS.2213 and Serratia_liquefaciens_S38_bc38__testmultiplegenomes.RAST.CDS.4240 and Serratia_liquefaciens_S38_bc38__testmultiplegenomes.RAST.CDS.3410 and Serratia_liquefaciens_S38_bc38__testmultiplegenomes.RAST.CDS.758 and Serratia_liquefaciens_S38_bc38__testmultiplegenomes.RAST.CDS.3397 and Serratia_liquefaciens_S38_bc38__testmultiplegenomes.RAST.CDS.4068 and Serratia_liquefaciens_S38_bc38__testmultiplegenomes.RAST.CDS.3400 and Serratia_liquefaciens_S38_bc38__testmultiplegenomes.RAST.CDS.2963 and Serratia_liquefaciens_S38_bc38__testmultiplegenomes.RAST.CDS.2962 and Serratia_liquefaciens_S38_bc38__testmultiplegenomes.RAST.CDS.3414 and Serratia_liquefaciens_S38_bc38__testmultiplegenomes.RAST.CDS.2537 and Serratia_liquefaciens_S38_bc38__testmultiplegenomes.RAST.CDS.3415) or Serratia_liquefaciens_S38_bc38__testmultiplegenomes.RAST.CDS.4093 or Serratia_liquefaciens_S38_bc38__testmultiplegenomes.RAST.CDS.4631 or Serratia_liquefaciens_S38_bc38__testmultiplegenomes.RAST.CDS.2751 or Serratia_liquefaciens_S38_bc38__testmultiplegenomes.RAST.CDS.2748 | -
R_rxn13783: DNA replication | -> dnarep | cytosol | - | Serratia_liquefaciens_S38_bc38__testmultiplegenomes.RAST.CDS.2175 or (Serratia_liquefaciens_S38_bc38__testmultiplegenomes.RAST.CDS.4612 and Serratia_liquefaciens_S38_bc38__testmultiplegenomes.RAST.CDS.4083 and Serratia_liquefaciens_S38_bc38__testmultiplegenomes.RAST.CDS.2989 and Serratia_liquefaciens_S38_bc38__testmultiplegenomes.RAST.CDS.2988 and Serratia_liquefaciens_S38_bc38__testmultiplegenomes.RAST.CDS.2986 and Serratia_liquefaciens_S38_bc38__testmultiplegenomes.RAST.CDS.3497 and (Serratia_liquefaciens_S38_bc38__testmultiplegenomes.RAST.CDS.1945 or Serratia_liquefaciens_S38_bc38__testmultiplegenomes.RAST.CDS.1944) and Serratia_liquefaciens_S38_bc38__testmultiplegenomes.RAST.CDS.209 and Serratia_liquefaciens_S38_bc38__testmultiplegenomes.RAST.CDS.3169 and Serratia_liquefaciens_S38_bc38__testmultiplegenomes.RAST.CDS.1043 and Serratia_liquefaciens_S38_bc38__testmultiplegenomes.RAST.CDS.1830) or (Serratia_liquefaciens_S38_bc38__testmultiplegenomes.RAST.CDS.4707 or Serratia_liquefaciens_S38_bc38__testmultiplegenomes.RAST.CDS.1008 or Serratia_liquefaciens_S38_bc38__testmultiplegenomes.RAST.CDS.4742) or Serratia_liquefaciens_S38_bc38__testmultiplegenomes.RAST.CDS.2337 or Serratia_liquefaciens_S38_bc38__testmultiplegenomes.RAST.CDS.2420 or Serratia_liquefaciens_S38_bc38__testmultiplegenomes.RAST.CDS.2536 or Serratia_liquefaciens_S38_bc38__testmultiplegenomes.RAST.CDS.3690 | -
R_rxn13784: RNA transcription | -> rnatrans | cytosol | - | Serratia_liquefaciens_S38_bc38__testmultiplegenomes.RAST.CDS.4503 and Serratia_liquefaciens_S38_bc38__testmultiplegenomes.RAST.CDS.3688 and Serratia_liquefaciens_S38_bc38__testmultiplegenomes.RAST.CDS.2991 and Serratia_liquefaciens_S38_bc38__testmultiplegenomes.RAST.CDS.2614 and (Serratia_liquefaciens_S38_bc38__testmultiplegenomes.RAST.CDS.2747 or Serratia_liquefaciens_S38_bc38__testmultiplegenomes.RAST.CDS.2746) and (Serratia_liquefaciens_S38_bc38__testmultiplegenomes.RAST.CDS.2747 or Serratia_liquefaciens_S38_bc38__testmultiplegenomes.RAST.CDS.2746) and Serratia_liquefaciens_S38_bc38__testmultiplegenomes.RAST.CDS.4184 and Serratia_liquefaciens_S38_bc38__testmultiplegenomes.RAST.CDS.3417 | -
R_rxn13827: enterochelin synthase | 3 L-seryl-AMP + 3 (2,3-Dihydroxybenzoyl)adenylate <-> 9 H+ + 6 AMP + Enterochelin | cytosol | - | Serratia_liquefaciens_S38_bc38__testmultiplegenomes.RAST.CDS.4785 | -
R_rxn14146: cyclic bis3 5diguanylate 3 guanylylhydrolase | H2O + cdiGMP <-> H+ + 5'-Phosphoguanylyl(3'->5')guanosine | cytosol | 3.1.4.52 | Serratia_liquefaciens_S38_bc38__testmultiplegenomes.RAST.CDS.3210 or Serratia_liquefaciens_S38_bc38__testmultiplegenomes.RAST.CDS.40 or Serratia_liquefaciens_S38_bc38__testmultiplegenomes.RAST.CDS.2881 or Serratia_liquefaciens_S38_bc38__testmultiplegenomes.RAST.CDS.3217 | -
R_rxn16615: 4 amino 4 deoxy alpha L arabinopyranosyl ditrans octacis undecaprenyl phosphate lipid IVA 4 amino 4 deoxy beta L arabinopyranosyltransferase | 2,3,2'3'-Tetrakis(beta-hydroxymyristoyl)-D-glucosaminyl-1,6-beta-D-glucosamine 1,4'-bisphosphate + Undecaprenyl phosphate alpha-L-Ara4N <-> (2Z,6Z,10Z,14Z,18Z,22Z,26Z,30Z,34E,38E)-3,7,11,15,19,23,27,31,35,39,43-undecamethyltetratetraconta-2,6,10,14,18,22,26,30,34,38,42-undecaen-1-yl phosphate + Lipid IIA | cytosol | 2.4.2.43 | Serratia_liquefaciens_S38_bc38__testmultiplegenomes.RAST.CDS.742 | -
R_rxn03976: reduced riboflavin NADP plus oxidoreductase | NADP+ + Reduced riboflavin <-> 2 H+ + Riboflavin + NADPH | cytosol | 1.5.1.30, 1.5.1.41 | Serratia_liquefaciens_S38_bc38__testmultiplegenomes.RAST.CDS.2766 | -
R_rxn08521: reduced riboflavin NAD plus oxidoreductase | 2 H+ + Riboflavin + NADH <-> NAD+ + Reduced riboflavin | cytosol | 1.5.1.30, 1.5.1.41 | Serratia_liquefaciens_S38_bc38__testmultiplegenomes.RAST.CDS.2766 | -
R_rxn05759: hydrogen ferredoxin oxidoreductase | 2 H+ + 2 Reduced ferredoxin <-> Hydrogen + 2 Oxidized ferredoxin | cytosol | 1.12.7.2, 1.12.99.- | Serratia_liquefaciens_S38_bc38__testmultiplegenomes.RAST.CDS.1916 or Serratia_liquefaciens_S38_bc38__testmultiplegenomes.RAST.CDS.2152 or Serratia_liquefaciens_S38_bc38__testmultiplegenomes.RAST.CDS.2549 or Serratia_liquefaciens_S38_bc38__testmultiplegenomes.RAST.CDS.2354 or Serratia_liquefaciens_S38_bc38__testmultiplegenomes.RAST.CDS.2355 or Serratia_liquefaciens_S38_bc38__testmultiplegenomes.RAST.CDS.1339 or Serratia_liquefaciens_S38_bc38__testmultiplegenomes.RAST.CDS.1342 | -
R_rxn14159: Ferredoxin NADP plus oxidoreductase | NADPH + 2 Oxidized ferredoxin -> H+ + NADP+ + 2 Reduced ferredoxin | cytosol | 1.18.1.2 | Serratia_liquefaciens_S38_bc38__testmultiplegenomes.RAST.CDS.3156 | -
R_rxn05937: Ferredoxin NADP plus oxidoreductase | H+ + NADP+ + Reduced ferredoxin -> NADPH + Oxidized ferredoxin | cytosol | 1.18.1.2 | Serratia_liquefaciens_S38_bc38__testmultiplegenomes.RAST.CDS.3156 | -
R_rxn05938: pyruvate ferredoxin oxidoreductase | H+ + CO2 + Acetyl-CoA + Reduced ferredoxin -> Pyruvate + CoA + Oxidized ferredoxin | cytosol | 1.2.7.1 | Serratia_liquefaciens_S38_bc38__testmultiplegenomes.RAST.CDS.272 | -
R_rxn06672: biotin carboxyl carrier protein carbon dioxide ligase ADP forming | ATP + Bicarbonate + Holocarboxylase (biotin covalent bound to Lys residue of apoC) -> H+ + ADP + Phosphate + Apocarboxylase (Lys residue) | cytosol | 6.3.4.14 | Serratia_liquefaciens_S38_bc38__testmultiplegenomes.RAST.CDS.3518 and Serratia_liquefaciens_S38_bc38__testmultiplegenomes.RAST.CDS.2757 and Serratia_liquefaciens_S38_bc38__testmultiplegenomes.RAST.CDS.3517 | -
R_rxn06673: Acetyl CoA carbon dioxide ligase ADP forming | Acetyl-CoA + Apocarboxylase (Lys residue) -> Malonyl CoA + Holocarboxylase (biotin covalent bound to Lys residue of apoC) | cytosol | 6.4.1.2 | Serratia_liquefaciens_S38_bc38__testmultiplegenomes.RAST.CDS.4084 and Serratia_liquefaciens_S38_bc38__testmultiplegenomes.RAST.CDS.4538 | -